Saccharomyces cerevisiae S288C_GCF_000146045.2.seed (wupeng1998/PEAR): Streptomycin biosynthesis
Organism: Saccharomyces cerevisiae S288C
7 reactions and 7 genes.
The model file names no subsystems; reactions are grouped by the subsystem or pathway that their identifiers have in BiGG, VMH, KEGG or MetaCyc, so a group may be only a fragment of its pathway.

1. ATP:D-glucose 6-phosphotransferase, EC 2.7.1.1, 2.7.1.2
   ATP + D-Glucose => ADP + H+ + D-glucose-6-phosphate  (cytosol)
   Genes: NP_116711.3 or NP_011261.1 or NP_009890.1 or NP_010804.3

2. 1D-myo-inositol-3-phosphate lyase (isomerizing), EC 5.5.1.4
   D-glucose-6-phosphate <=> Inositol 3-phosphate  (cytosol)
   Genes: NP_012382.2

3. 1D-myo-Inositol 3-phosphate phosphohydrolase, EC 3.1.3.25
   H2O + Inositol 3-phosphate => Phosphate + L-Inositol  (cytosol)
   Genes: NP_011912.1 or NP_010573.3

4. dTTP:alpha-D-glucose-1-phosphate thymidylyltransferase, EC 2.7.7.24
   Glucose-1-phosphate + TTP => PPi + dTDPglucose  (cytosol)

5. dTDPglucose 4,6-hydro-lyase, EC 4.2.1.46
   dTDPglucose => H2O + dTDP-4-oxo-6-deoxy-D-glucose  (cytosol)

6. dTDP-4-dehydro-6-deoxy-D-glucose 3,5-epimerase, EC 5.1.3.13
   dTDP-4-oxo-6-deoxy-D-glucose => dTDP-4-oxo-L-rhamnose  (cytosol)

7. dTDP-6-deoxy-L-mannose:NADP+ 4-oxidoreductase, EC 1.1.1.133
   NADPH + H+ + dTDP-4-oxo-L-rhamnose => NADP + dTDP-rhamnose  (cytosol)